One subsystem of Path2Models BMID000000142518, a genome-scale metabolic model of Gordonibacter pamelaeae 7-10-1-b: 14 reactions and 22 genes.
The model assigns no subsystems; reactions are grouped by the KEGG pathway of their KEGG reaction, so a group may be only a fragment of its pathway. Arrows are two-way because the pipeline did not curate directions.

reaction | equation | compartment | EC | gene rule | PMID
isocitrate hydro-lyase (cis-aconitate-forming) | H2O + cis-aconitate(3-) <=> isocitrate(3-) | intracellular | 4.2.1.3 | GPA_30180 | -
Isocitrate:NADP+ oxidoreductase (decarboxylating) | CO(2) + 2-oxoglutarate + NADPH <=> NADP(+) + isocitrate(3-) | intracellular | 1.1.1.42 | GPA_30360 | -
5,10-methylenetetrahydrofolate:NADP+ oxidoreductase | (6R)-5,10-methylenetetrahydrofolate + NADP(+) <=> (6R)-5,10-methenyltetrahydrofolate + NADPH | intracellular | 1.5.1.5 | GPA_15570 | -
5,10-Methenyltetrahydrofolate 5-hydrolase (decyclizing) | H2O + (6R)-5,10-methenyltetrahydrofolate <=> H(+) + 10-formyltetrahydrofolate(2-) | intracellular | 3.5.4.9, 6.3.4.3 | GPA_15570 | -
Formate:tetrahydrofolate ligase (ADP-forming) | ATP + formate + (6S)-5,6,7,8-tetrahydrofolate <=> 10-formyltetrahydrofolate(2-) + ADP + phosphate | intracellular | 3.5.4.9, 6.3.4.3 | GPA_20380 | -
formate:NADP+ oxidoreductase | formate + NADP(+) <=> CO(2) + NADPH | intracellular | 1.2.1.2, 1.2.1.43 | GPA_32880 or GPA_32890 or GPA_32900 or GPA_32910 | -
pyruvate:ferredoxin 2-oxidoreductase (CoA-acetylating) | H(+) + CO(2) + reduced ferredoxin + acetyl-CoA(4-) <=> CoA + oxidized ferredoxin + pyruvate | intracellular | 1.2.7.-, 1.2.7.1 | GPA_10310 or GPA_10320 or GPA_10330 or GPA_21630 | -
2-oxoglutarate:ferredoxin oxidoreductase (decarboxylating) | 2 H(+) + CO(2) + 2 reduced ferredoxin + succinyl-CoA(5-) <=> CoA + 2 oxidized ferredoxin + 2-oxoglutarate | intracellular | 1.2.7.3 | GPA_28790 or GPA_28800 or GPA_28830 | -
ATP:pyruvate,phosphate phosphotransferase | pyruvate + ATP + phosphate <=> H(+) + diphosphate(3-) + AMP + phosphoenolpyruvate | intracellular | 2.7.9.1 | GPA_05820 | -
Pyruvate:carbon-dioxide ligase (ADP-forming) | pyruvate + ATP + bicarbonate <=> H(+) + oxaloacetate + ADP + phosphate | intracellular | 6.4.1.1 | GPA_07910 | -
(S)-malate:NAD+ oxidoreductase | H(+) + NADH(2-) + oxaloacetate <=> NAD(+) + (S)-malate | intracellular | 1.1.1.299, 1.1.1.37, 1.1.1.38 | GPA_31300 | -
acetyl-CoA:oxaloacetate C-acetyltransferase [(pro-S)-carboxymethyl-forming, ADP-phosphorylating] | CoA + citrate + ATP <=> acetyl-CoA(4-) + oxaloacetate + ADP + phosphate | intracellular | 2.3.3.8, 4.1.3.6 | GPA_12090 | -
Acetyl-CoA:carbon-dioxide ligase (ADP-forming) | H(+) + malonyl-CoA(5-) + ADP + phosphate <=> acetyl-CoA(4-) + ATP + bicarbonate | intracellular | 6.4.1.2 | GPA_07900 or GPA_25920 or GPA_25930 | -
citrate hydro-lyase (cis-aconitate-forming) | H2O + cis-aconitate(3-) <=> citrate | intracellular | 4.2.1.3, 4.2.1.4 | GPA_30180 | -

Subsystem: Carbon fixation pathways in prokaryotes